One subsystem of SRR9206348.asm1 (Gibbons-Lab/2021_microbiome_course_data), a genome-scale metabolic model of an organism or community that the file does not name: 102 reactions and 45 genes.
The model file names no subsystems; reactions are grouped by the subsystem or pathway that their identifiers have in BiGG, VMH, KEGG or MetaCyc, so a group may be only a fragment of its pathway.

1. 3'-nucleotidase (UMP) (periplasm), EC 3.1.3.6
   3 UMP + H2O -> Phosphate + Uridine  (periplasm)
   Genes: k141_71_44
   Rhea 27890, 27891; KEGG R01877; MetaNetX MNXR94932

2. 3'-nucleotidase (CMP) (periplasm), EC 3.1.3.6
   3 CMP + H2O -> Cytidine + Phosphate  (periplasm)
   Genes: k141_3_300 or k141_71_44
   Rhea 27894, 27895; KEGG R02370; MetaNetX MNXR94934

3. 3'-nucleotidase (AMP) (periplasm), EC 3.1.3.6
   3 AMP + H2O -> Adenosine + Phosphate  (periplasm)
   Genes: k141_3_300 or k141_71_44
   Rhea 27898, 27899; KEGG R01562; MetaNetX MNXR94935

4. 3'-nucleotidase (GMP) (periplasm), EC 3.1.3.6
   Guanosine 3 phosphate + H2O -> Guanosine + Phosphate  (periplasm)
   Genes: k141_71_44
   Rhea 27862, 27863; KEGG R02148; MetaNetX MNXR94936

5. Adenylate kinase, EC 2.7.4.3
   AMP + ATP <-> 2 ADP  (cytosol)
   Genes: k141_41_263
   Rhea 12973, 12974; KEGG R00127; MetaNetX MNXR95450

6. Adentylate kinase (GTP), EC 2.7.4.10, 2.7.4.4
   AMP + GTP <-> ADP + GDP  (cytosol)
   Genes: k141_41_263 or k141_53_162
   Rhea 29863, 29864; MetaNetX MNXR95452

7. ADPribose diphosphatase, EC 3.6.1.13
   ADPribose + H2O -> AMP + 2 H+ + Alpha-D-Ribose 5-phosphate  (cytosol)
   Genes: k141_24_47 or k141_29_14
   MetaNetX MNXR95480

8. Ap4A synthetase, EC 2.7.7
   2 ATP + H+ -> P1,P4-Bis(5'-adenosyl) tetraphosphate + Diphosphate  (cytosol)
   Genes: k141_3_397
   Rhea 34935, 34936; MetaNetX MNXR95858

9. Ap4A hydrolase, EC 3.6.1.41
   P1,P4-Bis(5'-adenosyl) tetraphosphate + H2O -> 2 ADP + 2 H+  (cytosol)
   Rhea 24252, 24253; KEGG R00125; MetaNetX MNXR95856

10. ATP amine hydrolysis (spontaneous), EC 3.5.4.17, 3.5.4.18
   ATP + H2O + H+ -> ITP + Ammonium  (cytosol)
   Genes: none (spontaneous)
   Rhea 13037, 13038; KEGG R00088; MetaNetX MNXR96130

11. Adentylate kinase (ITP)
   AMP + ITP <-> ADP + IDP  (cytosol)
   Genes: k141_41_263
   Rhea 29867, 29868; MetaNetX MNXR95453

12. Nucleoside-triphosphatase (ITP), EC 3.6.1.5
   H2O + ITP -> H+ + IDP + Phosphate  (cytosol)
   Genes: k141_41_471
   Rhea 28330, 28331; KEGG R00719; MetaNetX MNXR100892

13. Nucleoside triphosphate pyrophosphorylase (itp), EC 3.6.1.-, 3.6.1.8, 3.6.1.9
   H2O + ITP -> H+ + IMP + Diphosphate  (cytosol)
   Genes: k141_3_101 or k141_53_63
   Rhea 29399, 29400; KEGG R00720; MetaNetX MNXR102056

14. 5'-nucleotidase (IMP), EC 3.1.3.5, 3.1.3.99
   H2O + IMP -> Inosine + Phosphate  (cytosol)
   Genes: k141_3_300
   Rhea 27718, 27719; KEGG R01126; MetaNetX MNXR102030

15. Purine-nucleoside phosphorylase (Inosine), EC 2.4.2.1, 2.4.2.15
   Inosine + Phosphate <-> Hypoxanthine + Alpha-D-Ribose 1-phosphate  (cytosol)
   Genes: k141_53_23 or k141_69_24
   Rhea 27646, 27647; KEGG R01863; MetaNetX MNXR103347

16. Hypoxanthine phosphoribosyltransferase (Hypoxanthine), EC 2.4.2.8
   Hypoxanthine + 5-Phospho-alpha-D-ribose 1-diphosphate -> IMP + Diphosphate  (cytosol)
   Genes: k141_16_52
   Rhea 17973, 17974; KEGG R01132; MetaNetX MNXR100752

17. Purine-nucleoside phosphorylase (Deoxyinosine), EC 2.4.2.1, 2.4.2.4
   Deoxyinosine + Phosphate <-> 2-Deoxy-D-ribose 1-phosphate + Hypoxanthine  (cytosol)
   Genes: k141_53_23 or k141_69_24
   Rhea 27750, 27751; KEGG R02748; MetaNetX MNXR103348

18. Deoxyuridine phosphorylase, EC 2.4.2.1, 2.4.2.2, 2.4.2.3, 2.4.2.4
   Deoxyuridine + Phosphate <-> 2-Deoxy-D-ribose 1-phosphate + Uracil  (cytosol)
   Genes: k141_53_23 or k141_69_24
   Rhea 22824, 22825; KEGG R02484; MetaNetX MNXR97818

19. Purine-nucleoside phosphorylase (Deoxyadenosine), EC 2.4.2.1
   Deoxyadenosine + Phosphate <-> 2-Deoxy-D-ribose 1-phosphate + Adenine  (cytosol)
   Genes: k141_53_23 or k141_69_24
   Rhea 27742, 27743; KEGG R02557; MetaNetX MNXR103344

20. Purine-nucleoside phosphorylase (Deoxyguanosine), EC 2.4.2.1, 2.4.2.4
   Deoxyguanosine + Phosphate <-> 2-Deoxy-D-ribose 1-phosphate + Guanine  (cytosol)
   Genes: k141_53_23 or k141_69_24
   Rhea 27738, 27739; KEGG R01969; MetaNetX MNXR103346

21. Thymidine phosphorylase, EC 2.4.2.2, 2.4.2.4
   Phosphate + Thymidine <-> 2-Deoxy-D-ribose 1-phosphate + Thymine  (cytosol)
   Genes: k141_69_24
   Rhea 16037, 16038; KEGG R01570; MetaNetX MNXR104887

22. Guanine deaminase, EC 3.5.4.3
   Guanine + H2O + H+ -> Ammonium + Xanthine  (cytosol)
   Genes: k141_48_247
   Rhea 14665, 14666; KEGG R01676; MetaNetX MNXR100464

23. Purine-nucleoside phosphorylase (Xanthosine), EC 2.4.2.-, 2.4.2.1
   Phosphate + Xanthosine <-> Alpha-D-Ribose 1-phosphate + Xanthine  (cytosol)
   Genes: k141_53_23 or k141_69_24
   Rhea 27638, 27639; KEGG R02297; MetaNetX MNXR103349

24. Purine-nucleoside phosphorylase (Adenosine), EC 2.4.2.1
   Adenosine + Phosphate <-> Adenine + Alpha-D-Ribose 1-phosphate  (cytosol)
   Genes: k141_53_23 or k141_69_24
   Rhea 27642, 27643; KEGG R01561; MetaNetX MNXR103343

25. Adenine phosphoribosyltransferase, EC 2.4.2.7, 2.4.2.8
   Adenine + 5-Phospho-alpha-D-ribose 1-diphosphate -> AMP + Diphosphate  (cytosol)
   Genes: k141_16_52 or k141_43_4
   Rhea 16609, 16610; KEGG R00190; MetaNetX MNXR95482

26. Purine-nucleoside phosphorylase (Guanosine), EC 2.4.2.1, 2.4.2.15
   Guanosine + Phosphate <-> Guanine + Alpha-D-Ribose 1-phosphate  (cytosol)
   Genes: k141_53_23 or k141_69_24
   Rhea 13233, 13234; KEGG R02147; MetaNetX MNXR103345

27. Guanine phosphoribosyltransferase, EC 2.4.2.22, 2.4.2.7, 2.4.2.8
   Guanine + 5-Phospho-alpha-D-ribose 1-diphosphate -> GMP + Diphosphate  (cytosol)
   Genes: k141_16_52 or k141_43_4
   Rhea 25424, 25425; KEGG R01229; MetaNetX MNXR100409

28. Guanylate kinase (GMP:ATP), EC 2.7.4.8
   ATP + GMP <-> ADP + GDP  (cytosol)
   Genes: k141_53_162 or k141_71_7
   Rhea 20780, 20781; KEGG R00332; MetaNetX MNXR100144

29. 5'-nucleotidase (GMP), EC 3.1.3.5
   GMP + H2O -> Guanosine + Phosphate  (cytosol)
   Genes: k141_3_300 or k141_41_270
   Rhea 27714, 27715; KEGG R01227; MetaNetX MNXR100381

30. Pyrimidine-nucleoside phosphorylase (uracil), EC 2.4.2.2, 2.4.2.3
   Phosphate + Uridine <-> Alpha-D-Ribose 1-phosphate + Uracil  (cytosol)
   Genes: k141_53_23
   Rhea 24388, 24389; KEGG R01876; MetaNetX MNXR103377

31. Uracil phosphoribosyltransferase, EC 2.4.2.9
   5-Phospho-alpha-D-ribose 1-diphosphate + Uracil -> Diphosphate + UMP  (cytosol)
   Genes: k141_49_30
   Rhea 13017, 13018; KEGG R00966; MetaNetX MNXR105142

32. 5'-nucleotidase (UMP), EC 3.1.3.5
   H2O + UMP -> Phosphate + Uridine  (cytosol)
   Genes: k141_3_300 or k141_41_270
   Rhea 29359, 29360; KEGG R00963; MetaNetX MNXR102032

33. Uridine kinase  ATPUridine, EC 2.7.1.213, 2.7.1.48
   ATP + Uridine -> ADP + H+ + UMP  (cytosol)
   Genes: k141_21_32 or k141_41_271
   Rhea 16825, 16826; KEGG R00964; MetaNetX MNXR105162

34. UMP kinase, EC 2.7.4.14, 2.7.4.22, 2.7.4.4
   ATP + UMP <-> ADP + UDP  (cytosol)
   Genes: k141_41_263 or k141_41_457 or k141_49_43 or k141_69_13 or (k141_41_457 and k141_49_43)
   Rhea 24400, 24401; KEGG R00158; MetaNetX MNXR105118

35. Uridine kinase (GTP:Uridine), EC 2.7.1.48
   GTP + Uridine -> GDP + H+ + UMP  (cytosol)
   Genes: k141_21_32 or k141_41_271
   Rhea 27650, 27651; KEGG R00968; MetaNetX MNXR105163

36. Xanthine phosphoribosyltransferase, EC 2.4.2.22, 2.4.2.8
   5-Phospho-alpha-D-ribose 1-diphosphate + Xanthine -> Diphosphate + Xanthosine 5'-phosphate  (cytosol)
   Genes: k141_16_52
   Rhea 10800, 10801; KEGG R02142; MetaNetX MNXR105243

37. 5'-nucleotidase (XMP), EC 3.1.3.5
   H2O + Xanthosine 5'-phosphate -> Phosphate + Xanthosine  (cytosol)
   Genes: k141_3_300 or k141_41_270
   Rhea 28530, 28531; KEGG R02719; MetaNetX MNXR102029

38. Cytosine deaminase, EC 3.5.4.1
   Cytosine + H2O + H+ -> Ammonium + Uracil  (cytosol)
   Genes: k141_66_35
   Rhea 20605, 20606; KEGG R00974; MetaNetX MNXR96927

39. Cytidylate kinase (CMP), EC 2.7.4.14, 2.7.4.25
   ATP + CMP <-> ADP + CDP  (cytosol)
   Genes: k141_49_43 or k141_69_13
   Rhea 11600, 11601; KEGG R00512; MetaNetX MNXR97047

40. Nucleoside-diphosphate kinase (ATP:CDP), EC 2.7.4.6
   ATP + CDP <-> ADP + CTP  (cytosol)
   Genes: k141_41_263
   Rhea 25237, 25238; KEGG R00570; MetaNetX MNXR101936

41. Nucleoside-triphosphatase (CTP), EC 3.6.1.15, 3.6.1.5
   CTP + H2O -> CDP + H+ + Phosphate  (cytosol)
   Genes: k141_41_471
   Rhea 29387, 29388; KEGG R00569; MetaNetX MNXR102045

42. Pyruvate kinase(4), EC 2.7.1.40
   CDP + H+ + Phosphoenolpyruvate -> CTP + Pyruvate  (cytosol)
   Genes: k141_16_57
   KEGG R00572; MetaNetX MNXR103373

43. Nucleoside triphosphate pyrophosphorylase (ctp), EC 3.6.1.65, 3.6.1.8, 3.6.1.9
   CTP + H2O -> CMP + H+ + Diphosphate  (cytosol)
   Genes: k141_41_75 or k141_53_63
   Rhea 27762, 27763; KEGG R00515; MetaNetX MNXR102053

44. Ribonucleoside triphosphate reductase  CTP, EC 1.17.4.2
   CTP + Reduced thioredoxin -> DCTP + H2O + Oxidized thioredoxin  (cytosol)
   Genes: k141_48_197 or k141_53_36
   KEGG R02022; MetaNetX MNXR104076

45. DCTP deaminase, EC 3.5.4.13
   DCTP + H2O + H+ -> DUTP + Ammonium  (cytosol)
   Genes: k141_69_27
   Rhea 22680, 22681; KEGG R02325; MetaNetX MNXR97201

46. DUTP diphosphatase, EC 3.6.1.-, 3.6.1.23, 3.6.1.9
   DUTP + H2O -> DUMP + H+ + Diphosphate  (cytosol)
   Genes: k141_3_101 or k141_41_75 or k141_53_63
   Rhea 10248, 10249; KEGG R02100; MetaNetX MNXR97822

47. 5'-nucleotidase (dUMP), EC 3.1.3.5, 3.1.3.89
   DUMP + H2O -> Deoxyuridine + Phosphate  (cytosol)
   Genes: k141_3_300 or k141_41_270
   Rhea 29355, 29356; KEGG R02102; MetaNetX MNXR102028

48. Deoxyuridine kinase (ATP:Deoxyuridine), EC 2.7.1.145, 2.7.1.21
   ATP + Deoxyuridine -> ADP + DUMP + H+  (cytosol)
   Genes: k141_49_98
   Rhea 28206, 28207; KEGG R02099; MetaNetX MNXR97817

49. Thymidylate synthase, EC 2.1.1.45
   DUMP + 5,10-Methylenetetrahydrofolate -> 7,8-Dihydrofolate + DTMP  (cytosol)
   Genes: k141_43_101
   Rhea 12104, 12105; KEGG R02101; MetaNetX MNXR104889

50. DTMP kinase, EC 2.7.4.12, 2.7.4.13, 2.7.4.9
   ATP + DTMP <-> ADP + DTDP  (cytosol)
   Genes: k141_71_7
   Rhea 13517, 13518; KEGG R02094; MetaNetX MNXR97804

51. Nucleoside-diphosphate kinase (ATP:dTDP), EC 2.7.4.6
   ATP + DTDP <-> ADP + DTTP  (cytosol)
   Genes: k141_41_263
   Rhea 27682, 27683; KEGG R02093; MetaNetX MNXR101937

52. Nucleoside triphosphate pyrophosphorylase (dttp), EC 3.6.1.19, 3.6.1.9
   DTTP + H2O -> DTMP + H+ + Diphosphate  (cytosol)
   Genes: k141_3_254 or k141_41_75 or k141_53_63
   Rhea 28534, 28535; KEGG R11323; MetaNetX MNXR97809

53. 5'-nucleotidase (dTMP), EC 3.1.3.35, 3.1.3.5, 3.1.3.89
   DTMP + H2O -> Phosphate + Thymidine  (cytosol)
   Genes: k141_3_300 or k141_41_270
   Rhea 11080, 11081; KEGG R01569; MetaNetX MNXR102035

54. Thymidine kinase (ATP:thymidine), EC 2.7.1.145, 2.7.1.21
   ATP + Thymidine -> ADP + DTMP + H+  (cytosol)
   Genes: k141_49_98 or k141_71_7
   Rhea 19129, 19130; KEGG R01567; MetaNetX MNXR104885

55. Uridylate kinase (dUMP), EC 2.7.4.13, 2.7.4.4, 2.7.4.9
   ATP + DUMP <-> ADP + DUDP  (cytosol)
   Genes: k141_41_263 or k141_41_457 or k141_49_43 or k141_71_7
   Rhea 30655, 30656; KEGG R02098; MetaNetX MNXR105160

56. Nucleoside-diphosphate kinase (ATP:dUDP), EC 2.7.4.6
   ATP + DUDP <-> ADP + DUTP  (cytosol)
   Genes: k141_41_263
   Rhea 28582, 28583; KEGG R02331; MetaNetX MNXR101938

57. Nucleoside-diphosphate kinase (ATP:dCDP), EC 2.7.4.6
   ATP + DCDP <-> ADP + DCTP  (cytosol)
   Genes: k141_41_263
   Rhea 27678, 27679; KEGG R02326; MetaNetX MNXR101939

58. Nucleoside triphosphate pyrophosphorylase (dctp), EC 3.6.1.12, 3.6.1.65, 3.6.1.9
   DCTP + H2O -> DCMP + H+ + Diphosphate  (cytosol)
   Genes: k141_41_75 or k141_53_63
   Rhea 22636, 22637; KEGG R01668; MetaNetX MNXR97203

59. Cytidylate kinase (dCMP), EC 2.7.4.13, 2.7.4.14, 2.7.4.25
   ATP + DCMP <-> ADP + DCDP  (cytosol)
   Genes: k141_49_43
   Rhea 25094, 25095; KEGG R01665; MetaNetX MNXR97053

60. 5'-nucleotidase (dCMP), EC 3.1.3.5, 3.1.3.89
   DCMP + H2O -> Deoxycytidine + Phosphate  (cytosol)
   Genes: k141_3_300 or k141_41_270
   Rhea 29363, 29364; KEGG R01664; MetaNetX MNXR102033

61. Deoxycytidine deaminase, EC 3.5.4.5
   Deoxycytidine + H2O + H+ -> Deoxyuridine + Ammonium  (cytosol)
   Genes: k141_69_27
   Rhea 13433, 13434; KEGG R02485; MetaNetX MNXR97207

62. Ribonucleoside-diphosphate reductase (CDP), EC 1.17.4.1
   CDP + Reduced thioredoxin -> DCDP + H2O + Oxidized thioredoxin  (cytosol)
   Genes: k141_3_125 or k141_41_312 or k141_48_197 or k141_53_36 or (k141_41_312 and k141_53_36)
   KEGG R02024; MetaNetX MNXR104064

63. Diguanylate cyclase
   2 GTP -> Cyclic diguanosine monophosphate + 2 Diphosphate  (cytosol)
   Genes: k141_24_41 or k141_3_142 or k141_49_67
   MetaNetX MNXR97353

64. GTP diphosphohydrolase, EC 3.6.1.5
   GTP + 2 H2O -> GMP + 2 H+ + 2 Phosphate  (cytosol)
   Genes: k141_53_196
   MetaNetX MNXR100458

65. GTP amine hydrolysis (spontaneous)
   GTP + H2O + H+ -> Ammonium + XTP  (cytosol)
   Genes: none (spontaneous)
   MetaNetX MNXR100459

66. Nucleoside triphosphate pyrophosphorylase (xtp), EC 3.6.1.-, 3.6.1.66
   H2O + XTP -> H+ + Diphosphate + Xanthosine 5'-phosphate  (cytosol)
   Genes: k141_3_101 or k141_53_63
   Rhea 28610, 28611; KEGG R02720; MetaNetX MNXR102051

67. Linear diguanylate phosphodiesterase
   5-Phosphoguanylyl(3->5)guanosine + H2O -> 2 GMP + H+  (cytosol)
   MetaNetX MNXR101036

68. Nucleoside-diphosphate kinase (ATP:GDP), EC 2.7.4.6
   ATP + GDP <-> ADP + GTP  (cytosol)
   Genes: k141_41_263
   Rhea 27686, 27687; KEGG R00330; MetaNetX MNXR96119

69. Nucleoside-diphosphate kinase (ATP:UDP), EC 2.7.4.6
   ATP + UDP <-> ADP + UTP  (cytosol)
   Genes: k141_41_263
   Rhea 25098, 25099; KEGG R00156; MetaNetX MNXR101935

70. Nucleoside triphosphate pyrophosphorylase (utp), EC 3.6.1.8, 3.6.1.9
   H2O + UTP -> H+ + Diphosphate + UMP  (cytosol)
   Genes: k141_3_101 or k141_3_254 or k141_53_63
   Rhea 29395, 29396; KEGG R00662; MetaNetX MNXR102055

71. Ribonucleoside triphosphate reductase  UTP, EC 1.17.4.2
   Reduced thioredoxin + UTP -> DUTP + H2O + Oxidized thioredoxin  (cytosol)
   Genes: k141_48_197 or k141_53_36
   KEGG R02023; MetaNetX MNXR104079

72. Ribonucleoside-triphosphate reductase (UTP) (flavodoxin)
   Flavodoxin (reduced) - obsolete + UTP -> DUTP + Flavodoxin (oxidized) - obsolete + H2O  (cytosol)
   MetaNetX MNXR104080

73. Nicotinate-nucleotide adenylyltransferase, EC 2.7.7.1, 2.7.7.18
   ATP + H+ + Nicotinate D-ribonucleotide <-> Deamino-NAD+ + Diphosphate  (cytosol)
   Genes: k141_53_163
   Rhea 22860, 22861; KEGG R03005; MetaNetX MNXR101978

74. 5'-nucleotidase (UMP), EC 3.1.3.5
   H2O + UMP -> Phosphate + Uridine  (periplasm)
   Genes: k141_71_44
   Rhea 29359, 29360; KEGG R00963; MetaNetX MNXR102032

75. 5'-nucleotidase (CMP), EC 3.1.3.5, 3.1.3.91
   CMP + H2O -> Cytidine + Phosphate  (cytosol)
   Genes: k141_3_300 or k141_41_270
   Rhea 29367, 29368; KEGG R00511; MetaNetX MNXR102034

76. ATP:cytidine 5'-phosphotransferase, EC 2.7.1.213, 2.7.1.48
   ATP + Cytidine -> ADP + CMP + H+  (cytosol)
   Genes: k141_21_32 or k141_41_271
   Rhea 24674, 24675; KEGG R00513; MetaNetX MNXR97041

77. Cytidine kinase (GTP), EC 2.7.1.213, 2.7.1.48
   Cytidine + GTP -> CMP + GDP + H+  (cytosol)
   Genes: k141_21_32 or k141_41_271
   Rhea 28162, 28163; KEGG R00517; MetaNetX MNXR97042

78. 5'-nucleotidase (AMP), EC 3.1.3.5
   AMP + H2O -> Adenosine + Phosphate  (cytosol)
   Genes: k141_3_300 or k141_41_270
   Rhea 29375, 29376; KEGG R00183; MetaNetX MNXR102037

79. Adenosine deaminase, EC 3.5.4.4
   Adenosine + H2O + H+ -> Inosine + Ammonium  (cytosol)
   Genes: k141_66_35
   Rhea 24408, 24409; KEGG R01560; MetaNetX MNXR95432

80. Adenosine kinase, EC 2.7.1.20, 2.7.1.74
   Adenosine + ATP -> ADP + AMP + H+  (cytosol)
   Genes: k141_41_263 or k141_43_86
   Rhea 20824, 20825; KEGG R00185; MetaNetX MNXR95456

81. Nucleoside-triphosphatase (GTP), EC 3.6.1.15, 3.6.1.5, 3.6.5.1, 3.6.5.2, 3.6.5.3, 3.6.5.4, 3.6.5.5, 3.6.5.6
   GTP + H2O -> GDP + H+ + Phosphate  (cytosol)
   Genes: k141_3_364 or k141_41_471 or k141_48_108 or k141_49_29 or k141_50_6 or (k141_3_101 and k141_3_364 and k141_43_135)
   Rhea 19669, 19670; KEGG R00335; MetaNetX MNXR102043

82. Nucleoside triphosphate pyrophosphorylase (gtp), EC 3.6.1.-, 3.6.1.8, 3.6.1.9
   GTP + H2O -> GMP + H+ + Diphosphate  (cytosol)
   Genes: k141_3_101 or k141_53_63
   Rhea 29391, 29392; KEGG R00426; MetaNetX MNXR102052

83. Nucleoside triphosphate pyrophosphorylase (atp), EC 3.6.1.8, 3.6.1.9
   ATP + H2O -> AMP + H+ + Diphosphate  (cytosol)
   Genes: k141_53_63
   Rhea 14245, 14246; KEGG R00087; MetaNetX MNXR102054

84. Pyruvate kinase(2), EC 2.7.1.40
   H+ + Phosphoenolpyruvate + UDP -> Pyruvate + UTP  (cytosol)
   Genes: k141_16_57
   KEGG R00659; MetaNetX MNXR103372

85. Pyruvate kinase(3), EC 2.7.1.40
   GDP + H+ + Phosphoenolpyruvate -> GTP + Pyruvate  (cytosol)
   Genes: k141_16_57
   Rhea 30295, 30296; KEGG R00430; MetaNetX MNXR100460

86. Ribonucleoside-diphosphate reductase (ADP), EC 1.17.4.1
   ADP + Reduced thioredoxin -> DADP + H2O + Oxidized thioredoxin  (cytosol)
   Genes: k141_3_125 or k141_41_312 or k141_48_197 or k141_53_36 or (k141_41_312 and k141_53_36)
   KEGG R02017; MetaNetX MNXR104060

87. Deoxyadenylate kinase, EC 2.7.4.11, 2.7.4.13, 2.7.4.3
   ATP + DAMP <-> ADP + DADP  (cytosol)
   Genes: k141_41_263
   Rhea 23100, 23101; KEGG R01547; MetaNetX MNXR96117

88. Nucleoside-diphosphate kinase (ATP:dADP), EC 2.7.4.6
   ATP + DADP <-> ADP + DATP  (cytosol)
   Genes: k141_41_263
   Rhea 27674, 27675; KEGG R01137; MetaNetX MNXR101940

89. DATP amine hydrolysis (spontaneous)
   DATP + H2O + H+ -> DITP(4-) + Ammonium  (cytosol)
   Genes: none (spontaneous)
   MetaNetX MNXR97174

90. Nucleoside triphosphate pyrophosphorylase (ditp), EC 3.6.1.-, 3.6.1.66
   DITP(4-) + H2O -> DIMP C10H12N4O7P + H+ + Diphosphate  (cytosol)
   Genes: k141_3_101 or k141_53_63
   Rhea 28342, 28343; KEGG R03531; MetaNetX MNXR102050

91. 5'-nucleotidase (dIMP)
   DIMP C10H12N4O7P + H2O -> Deoxyinosine + Phosphate  (cytosol)
   Genes: k141_3_300
   Rhea 29383, 29384; MetaNetX MNXR102031

92. Nucleoside triphosphate pyrophosphorylase (datp), EC 3.6.1.19, 3.6.1.9
   DATP + H2O -> DAMP + H+ + Diphosphate  (cytosol)
   Genes: k141_53_63
   Rhea 28334, 28335; MetaNetX MNXR97173

93. 5'-nucleotidase (dAMP), EC 3.1.3.5, 3.1.3.89
   DAMP + H2O -> Deoxyadenosine + Phosphate  (cytosol)
   Genes: k141_3_300 or k141_41_270
   Rhea 29371, 29372; KEGG R02088; MetaNetX MNXR102036

94. Deoxyadenosine deaminase, EC 3.5.4.4
   Deoxyadenosine + H2O + H+ -> Deoxyinosine + Ammonium  (cytosol)
   Genes: k141_66_35
   Rhea 28190, 28191; KEGG R02556; MetaNetX MNXR97076

95. Ribonucleoside-diphosphate reductase (GDP), EC 1.17.4.1
   GDP + Reduced thioredoxin -> DGDP + H2O + Oxidized thioredoxin  (cytosol)
   Genes: k141_3_125 or k141_41_312 or k141_48_197 or k141_53_36 or (k141_41_312 and k141_53_36)
   KEGG R02019; MetaNetX MNXR104062

96. Deoxyguanylate kinase (dGMP:ATP), EC 2.7.4.12, 2.7.4.13, 2.7.4.8
   ATP + DGMP <-> ADP + DGDP  (cytosol)
   Genes: k141_53_162 or k141_71_7
   Rhea 12697, 12698; KEGG R02090; MetaNetX MNXR97320

97. Nucleoside-diphosphate kinase (ATP:dGDP), EC 2.7.4.6
   ATP + DGDP <-> ADP + DGTP  (cytosol)
   Genes: k141_41_263
   Rhea 27690, 27691; KEGG R01857; MetaNetX MNXR96118

98. Nucleoside triphosphate pyrophosphorylase (dgtp), EC 3.6.1.-, 3.6.1.19, 3.6.1.9
   DGTP + H2O -> DGMP + H+ + Diphosphate  (cytosol)
   Genes: k141_3_101 or k141_53_63
   Rhea 28362, 28363; KEGG R01855; MetaNetX MNXR102049

99. 5'-nucleotidase (dGMP), EC 3.1.3.5, 3.1.3.89
   DGMP + H2O -> Deoxyguanosine + Phosphate  (cytosol)
   Genes: k141_3_300 or k141_41_270
   Rhea 29379, 29380; KEGG R01968; MetaNetX MNXR102038

100. Ribonucleoside-diphosphate reductase (UDP), EC 1.17.4.1
   Reduced thioredoxin + UDP -> DUDP + H2O + Oxidized thioredoxin  (cytosol)
   Genes: k141_3_125 or k141_41_312 or k141_48_197 or k141_53_36 or (k141_41_312 and k141_53_36)
   KEGG R02018; MetaNetX MNXR104066

101. Ribonucleoside triphosphate reductase  ATP, EC 1.17.4.2
   ATP + Reduced thioredoxin -> DATP + H2O + Oxidized thioredoxin  (cytosol)
   Genes: k141_48_197 or k141_53_36
   KEGG R02014; MetaNetX MNXR104070

102. Ribonucleoside triphosphate reductase  GTP, EC 1.17.4.2
   GTP + Reduced thioredoxin -> DGTP + H2O + Oxidized thioredoxin  (cytosol)
   Genes: k141_48_197 or k141_53_36
   KEGG R02020; MetaNetX MNXR104073

Genes: k141_71_44, k141_3_300, k141_66_35, k141_41_263, k141_53_162, k141_43_86, k141_24_47, k141_29_14, k141_16_52, k141_43_4, k141_3_397, k141_21_32, k141_41_271, k141_49_43, k141_69_13, k141_69_27, k141_71_7, k141_24_41, k141_3_142, k141_49_67, k141_49_98, k141_53_23, k141_69_24, k141_3_101, k141_41_75, k141_53_63, k141_53_196, k141_48_247, k141_53_163, k141_41_270, k141_41_471, k141_3_364, k141_48_108, k141_49_29, k141_50_6, k141_43_135, k141_3_254, k141_16_57, k141_3_125, k141_41_312, k141_48_197, k141_53_36, k141_43_101, k141_41_457, k141_49_30

Subsystem: Nucleotide Salvage Pathway